Valine, leucine, and isoleucine metabolism in Salmonella enterica subsp enterica serovar Enteritidis str 639016 6
Subsystem of AGORA2 Salmonella enterica subsp enterica serovar Enteritidis str 639016 6, a genome-scale metabolic model of Salmonella enterica subsp enterica serovar Enteritidis str 639016 6, version 2.01. It holds 31 reactions and 33 genes.

reaction | equation | compartment | EC | gene rule | PMID
acyl-CoA dehydrogenase (Isobutiryl-CoA) | 2 isobutyryl-CoA(4-) + O2 => 2 2-Methylprop-2-enoyl-CoA + 2 H2O | cytosol | 1.3.8.1 | SEEE0166_RS44430 | -
2-Methylpropanoyl-coa[c]:(acceptor) 2,3-oxidoreductase | FAD + isobutyryl-CoA(4-) <=> 2-Methylprop-2-enoyl-CoA + FADH2 | cytosol | 1.3.8.1, 1.3.8.7, 1.3.99.12 | SEEE0166_RS42660 | -
dihydroxy-acid dehydratase (2,3-dihydroxy-3-methylbutanoate) | (R)-2,3-Dihydroxy-3-methylbutanoate => 3-methyl-2-oxobutanoate + H2O | cytosol | 4.2.1.9 | 887065.3.313.peg or 887065.3.985.peg | -
3-methyl-2-oxobutanoate synthase | 3-Carboxy-3-hydroxy-4-methylpentanoate + CoA + H+ <=> 3-methyl-2-oxobutanoate + Acetyl-CoA + H2O | cytosol | 2.3.3.13, 4.1.3.12 | 887065.3.2173.peg | -
Valine Transaminase | 2-Oxoglutarate + L-valine <=> 3-methyl-2-oxobutanoate + L-glutamate | cytosol | 2.6.1.42, 2.6.1.6 | 887065.3.314_18.peg | -
Valine-pyruvate aminotransferase, reversible | Pyruvate + L-valine <=> 3-methyl-2-oxobutanoate + L-alanine | cytosol | 2.6.1.66 | 887065.3.1135.peg | -
Isoleucine Transaminase | 2-Oxoglutarate + L-isoleucine <=> 3-methyl-2-oxopentanoate + L-glutamate | cytosol | 2.6.1.42 | 887065.3.314_18.peg | -
2-oxoisovalerate dehydrogenase (acylating; 3-methyl-2-oxopentanoate) | 3-methyl-2-oxopentanoate + CoA + NAD+ => 2-methylbutanoyl-CoA(4-) + CO2 + NADH | cytosol | 1.2.1.25 | - | -
(S)-2-methylbutanoyl-coa[c]:acceptor 2,3-oxidoreductase | 2-methylbutanoyl-CoA(4-) + FAD <=> 2-methylcrotonoyl-CoA(4-) + FADH2 | cytosol | 1.3.8.1, 1.3.8.7, 1.3.99.12 | SEEE0166_RS42660 | -
(S)-2-methylbutanoyl-CoA:oxygen 2,3-oxidoreductase | 2 2-methylbutanoyl-CoA(4-) + O2 => 2 2-methylcrotonoyl-CoA(4-) + 2 H2O | cytosol | 1.3.8.1 | SEEE0166_RS44430 | -
Leucine Transaminase | 2-Oxoglutarate + L-leucine <=> 4-methyl-2-oxopentanoate + L-glutamate | cytosol | 2.6.1.42, 2.6.1.6, 2.6.1.67 | 887065.3.314_18.peg | -
2-oxoisovalerate dehydrogenase (acylating; 4-methyl-2-oxopentaoate) | 4-methyl-2-oxopentanoate + CoA + NAD+ <=> CO2 + Isovaleryl-CoA + NADH | cytosol | 1.2.1.25 | - | -
3 hydroxyisobutyrate dehydrogenase | 3-hydroxy-2-methylpropanoate + NAD+ => 2-methyl-3-oxopropanoate + H+ + NADH | cytosol | 1.1.1.31 | SEEE0166_RS25400 or SEEE0166_RS27235 | -
(2R,3S)-3-methylmalate:NAD+ oxidoreductase | D-erythro-3-Methylmalate + NAD+ => 2-Oxobutanoate + CO2 + NADH | cytosol | - | 887065.3.2172.peg | -
(S)-2-Aceto-2-hydroxybutanoate pyruvate-lyase (carboxylating) | 2-Oxobutanoate + Hydroxy ethyl Thiamin diphosphate <=> (S)-2-Aceto-2-hydroxybutanoate + Thiamine diphosphate | cytosol | 2.2.1.6 | 887065.3.2176_6.peg or 887065.3.2177_7.peg or 887065.3.2965_7.peg or 887065.3.2966_6.peg or 887065.3.315_7.peg or 887065.3.316_6.peg | -
(S)-2-Aceto-2-hydroxybutanoate isomerase | (S)-2-Aceto-2-hydroxybutanoate <=> (R)-3-Hydroxy-3-methyl-2-oxopentanoate | cytosol | 1.1.1.86, 5.4.99.3 | SEEE0166_RS25745 | -
(R)-2,3-Dihydroxy-3-methylpentanoate:NADP+ oxidoreductase | (R)-2,3-Dihydroxy-3-methylpentanoate + NADP+ <=> (R)-3-Hydroxy-3-methyl-2-oxopentanoate + H+ + NADPH | cytosol | 1.1.1.86 | SEEE0166_RS25745 | -
ketol-acid reductoisomerase (2-Acetolactate) | (S)-2-Aceto-2-hydroxybutanoate + H+ + NADPH <=> (R)-2,3-Dihydroxy-3-methylpentanoate + NADP+ | cytosol | 1.1.1.86 | 887065.3.308.peg | -
Dihydroxy-acid dehydratase (2,3-dihydroxy-3-methylpentanoate) | (R)-2,3-Dihydroxy-3-methylpentanoate => 3-methyl-2-oxopentanoate + H2O | cytosol | 4.2.1.9 | 887065.3.313.peg or 887065.3.985.peg | -
pyruvatethiamin diphosphate acetaldehydetransferase | H+ + Pyruvate + Thiamine diphosphate => CO2 + Hydroxy ethyl Thiamin diphosphate | cytosol | 2.2.1.6 | SEEE0166_RS27125 or ((SEEE0166_RS25780 or SEEE0166_RS38030 or SEEE0166_RS34405) and (SEEE0166_RS25785 or SEEE0166_RS34400 or SEEE0166_RS38035)) or SEEE0166_RS34590 | -
2-Acetolactate pyruvate-lyase (carboxylating) | (S)-2-Acetolactate + Thiamine diphosphate <=> Hydroxy ethyl Thiamin diphosphate + Pyruvate | cytosol | 2.2.1.6 | 887065.3.2176_6.peg or 887065.3.2177_7.peg or 887065.3.2965_7.peg or 887065.3.2966_6.peg or 887065.3.315_7.peg or 887065.3.316_6.peg | -
Lipoamide synthase | S-Acetyldihydrolipoamide + Thiamine diphosphate => Hydroxy ethyl Thiamin diphosphate + lipoamide | cytosol | 1.2.4.1 | SEEE0166_RS34590 | -
3-isopropylmalate dehydrogenase (EC 1.1.1.85) | 3-Carboxy-2-hydroxy-4-methylpentanoate + NAD+ <=> 3-Carboxy-4-methyl-2-oxopentanoate + H+ + NADH | cytosol | 1.1.1.85 | 887065.3.2172.peg | -
2-Oxo-4-methyl-3-carboxypentanoate decarboxylation | 3-Carboxy-4-methyl-2-oxopentanoate + H+ => 4-methyl-2-oxopentanoate + CO2 | cytosol | 1.1.1.85 | - | -
3-isopropylmalate dehydratase | 3-Carboxy-2-hydroxy-4-methylpentanoate <=> 2-Isopropylmaleate + H2O | cytosol | 4.2.1.33 | 887065.3.2170_16.peg or 887065.3.2171_15.peg or 887065.3.4373_15.peg or 887065.3.4374_16.peg | -
2-isopropylmalate hydratase | 2-Isopropylmaleate + H2O <=> 3-Carboxy-3-hydroxy-4-methylpentanoate | cytosol | 4.2.1.33 | 887065.3.2170_16.peg or 887065.3.2171_15.peg or 887065.3.4373_15.peg or 887065.3.4374_16.peg | -
ketol-acid reductoisomerase (2,3-dihydroxy-3-methylbutanoate) | (R)-2,3-Dihydroxy-3-methylbutanoate + NADP+ <=> (S)-2-Acetolactate + H+ + NADPH | cytosol | 1.1.1.86 | 887065.3.308.peg | -
(S)-2-Acetolactate isomerase | (S)-2-Acetolactate <=> 2-Oxo-3-hydroxyisovalerate | cytosol | 5.4.99.3, 1.1.1.86 | 887065.3.308.peg | -
ketol-acid reductoisomerase (2,3-dihydroxy-3-methylbutanoate) | (R)-2,3-Dihydroxy-3-methylbutanoate + NADP+ <=> 2-Oxo-3-hydroxyisovalerate + H+ + NADPH | cytosol | 1.1.1.86 | 887065.3.308.peg | -
2-Methylacetyl-CoA thiolase | 2-methylacetoacetyl-CoA(4-) + CoA => Acetyl-CoA + Propanoyl-CoA | cytosol | 2.3.1.16 | SEEE0166_RS25405 or SEEE0166_RS27230 | -
methylmalonate-semialdehyde dehydrogenase (propanol) | CoA + NAD+ + Propanal => H+ + NADH + Propanoyl-CoA | cytosol | 1.2.1.27 | SEEE0166_RS38570 | -

Genes: SEEE0166_RS25745, SEEE0166_RS42660, 887065.3.2173.peg, 887065.3.2176_6.peg, 887065.3.2177_7.peg, 887065.3.2965_7.peg, 887065.3.2966_6.peg, 887065.3.315_7.peg, 887065.3.316_6.peg, SEEE0166_RS27125, SEEE0166_RS25780, SEEE0166_RS38030, SEEE0166_RS34405, SEEE0166_RS25785, SEEE0166_RS34400, SEEE0166_RS38035, SEEE0166_RS34590, SEEE0166_RS44430, 887065.3.308.peg, 887065.3.313.peg, 887065.3.985.peg, SEEE0166_RS25400, SEEE0166_RS27235, 887065.3.314_18.peg, 887065.3.2172.peg, 887065.3.2170_16.peg, 887065.3.2171_15.peg, 887065.3.4373_15.peg, 887065.3.4374_16.peg, SEEE0166_RS25405, SEEE0166_RS27230, SEEE0166_RS38570, 887065.3.1135.peg